Pathway: Biosynthesis of various siderophores - Rhodopseudomonas palustris TIE-1
KEGG pathway rpt00975
Organism: Rhodopseudomonas palustris TIE-1 (Prokaryotes > Bacteria > Alphaproteobacteria > Rhodopseudomonas)
Projected from a reference pathway through KEGG orthologs, so not all of it need apply to this organism.
Class: Metabolism > Biosynthesis of other secondary metabolites

Petrobactin biosynthesis, spermidine => petrobactin (module M01060, partly present):
(1) 3-Dehydroshikimate => 3,4-Dihydroxybenzoate. 3-Dehydroshikimate <=> 3,4-Dihydroxybenzoate + H2O (R01627, EC 4.2.1.118). Catalysed by 3-dehydroshikimate dehydratase: Rpal_2628.
(2) 3,4-Dihydroxybenzoate => (3,4-Dihydroxybenzoyl)adenylate. ATP + 3,4-Dihydroxybenzoate <=> Diphosphate + (3,4-Dihydroxybenzoyl)adenylate (R12576, EC 6.2.1.62). Catalysed by 3,4-dihydroxybenzoate---[aryl-carrier protein] ligase: Rpal_2630.
(3) (3,4-Dihydroxybenzoyl)adenylate => 3,4-Dihydroxybenzoyl-[aryl-carrier protein]. (3,4-Dihydroxybenzoyl)adenylate + Aryl-carrier protein <=> AMP + 3,4-Dihydroxybenzoyl-[aryl-carrier protein] (R12577, EC 6.2.1.62). Catalysed by 3,4-dihydroxybenzoate---[aryl-carrier protein] ligase: Rpal_2630.
(4) New starting compound: Spermidine + Citrate => N-Citryl-spermidine. Spermidine + Citrate + ATP <=> N-Citryl-spermidine + AMP + Diphosphate (R12596, EC 6.3.2.-). Catalysed by spermidine-citrate ligase: Rpal_2632.
(5) N-Citryl-spermidine => N8,N'8-Citryl-bis(spermidine). N-Citryl-spermidine + Spermidine + ATP <=> N8,N'8-Citryl-bis(spermidine) + AMP + Diphosphate (R12598, EC 6.3.2.-). Catalysed by 3,4-dihydroxybenzoyl-citryl-spermidine/N-citryl-spermidine--spermidine ligase: Rpal_2631.
(6) N8,N'8-Citryl-bis(spermidine) => N1-(3,4-Dihydroxybenzoyl)-N8,N'8-citryl-bis(spermidine). N8,N'8-Citryl-bis(spermidine) + 3,4-Dihydroxybenzoyl-[aryl-carrier protein] <=> N1-(3,4-Dihydroxybenzoyl)-N8,N'8-citryl-bis(spermidine) + Aryl-carrier protein (R12600). Catalysed by petrobactin synthase: Rpal_2629.
(7) From the product of step 4: N-Citryl-spermidine + 3,4-Dihydroxybenzoyl-[aryl-carrier protein] => N1-(3,4-Dihydroxybenzoyl)-N8-citryl spermidine. N-Citryl-spermidine + 3,4-Dihydroxybenzoyl-[aryl-carrier protein] <=> N1-(3,4-Dihydroxybenzoyl)-N8-citryl spermidine + Aryl-carrier protein (R12597). Catalysed by petrobactin synthase: Rpal_2629.
(8) N1-(3,4-Dihydroxybenzoyl)-N8-citryl spermidine => N1-(3,4-Dihydroxybenzoyl)-N8,N'8-citryl-bis(spermidine). N1-(3,4-Dihydroxybenzoyl)-N8-citryl spermidine + Spermidine + ATP <=> N1-(3,4-Dihydroxybenzoyl)-N8,N'8-citryl-bis(spermidine) + AMP + Diphosphate (R12599, EC 6.3.2.-). Catalysed by 3,4-dihydroxybenzoyl-citryl-spermidine/N-citryl-spermidine--spermidine ligase: Rpal_2631.
(9) N1-(3,4-Dihydroxybenzoyl)-N8,N'8-citryl-bis(spermidine) => Petrobactin. N1-(3,4-Dihydroxybenzoyl)-N8,N'8-citryl-bis(spermidine) + 3,4-Dihydroxybenzoyl-[aryl-carrier protein] <=> Petrobactin + Aryl-carrier protein (R12601). Catalysed by petrobactin synthase: Rpal_2629.
